AGORA2 Roseburia nov ERR171282: Pentose and glucuronate interconversions
Organism: Roseburia nov ERR171282
3 reactions and 3 genes.

1. L-arabinose isomerase, EC 5.3.1.4
   L-arabinose <=> L-Ribulose  (cytosol)
   Genes: ERR171282.contigs.RAST.CDS.596

2. L-ribulose-phosphate 4-epimerase, EC 5.1.3.4
   L-Ribulose 5-phosphate <=> D-xylulose 5-phosphate(2-)  (cytosol)
   Genes: ERR171282.contigs.RAST.CDS.601

3. Rhamnulokinase, EC 2.7.1.5
   ATP + L-xylulose <=> ADP + H+ + L-Xylulose 1-phosphate  (cytosol)
   Genes: ERR171282.contigs.RAST.CDS.77